AGORA2 Staphylococcus aureus M1: Purine catabolism
Organism: Staphylococcus aureus M1
10 reactions and 9 genes.

- 5-amino-1-(5-phospho-D-ribosyl)imidazole-4-carboxylate + H+ -> 5-amino-1-(5-phospho-D-ribosyl)imidazole + CO2 in the cytosol. 5aizc decarboxylase (EC 4.1.1.21), encoded by (BN843_RS05105 and BN843_RS05100) or BN843_RS05105 or BN843_RS05100.
- Adenosine + H2O -> Adenine + D-ribose in the cytosol. adenosine hydrolase (EC 3.2.2.8), encoded by BN843_RS01265.
- 2-deoxyadenosine + phosphate <-> 2-Deoxy-D-ribose 1-phosphate + Adenine in the cytosol. Purine-Nucleoside Phosphorylase (Deoxyadenosine) (EC 2.4.2.1), encoded by BN843_RS11530 or BN843_RS00725.
- Deoxyguanosine + phosphate <-> 2-Deoxy-D-ribose 1-phosphate + Guanine in the cytosol. Purine-Nucleoside Phosphorylase (Deoxyguanosine) (EC 2.4.2.1, 2.4.2.4), encoded by BN843_RS11530 or BN843_RS00725.
- Deoxyinosine + phosphate <-> 2-Deoxy-D-ribose 1-phosphate + Hypoxanthine in the cytosol. Purine-Nucleoside Phosphorylase (Deoxyinosine) (EC 2.4.2.1, 2.4.2.4), encoded by BN843_RS11530 or BN843_RS00725.
- Inosine + phosphate <-> Hypoxanthine + alpha-D-Ribose 1-phosphate in the cytosol. Purine-Nucleoside Phosphorylase (Inosine) (EC 2.4.2.1, 2.4.2.15), encoded by BN843_RS00725 or BN843_RS11530.
- Guanosine + phosphate <-> Guanine + alpha-D-Ribose 1-phosphate in the cytosol. Purine-Nucleoside Phosphorylase (Guanosine) (EC 2.4.2.1, 2.4.2.15), encoded by BN843_RS00725 or BN843_RS11530.
- H2O + IMP -> Inosine + phosphate in the cytosol. 5-Nucleotidase (IMP) (EC 3.1.3.5, 3.1.3.99), encoded by BN843_RS00120.
- 5-Phospho-alpha-D-ribose 1-diphosphate + Xanthine -> Diphosphate + Xanthosine 5-phosphate in the cytosol. xanthine phosphoribosyltransferase (EC 2.4.2.22, 2.4.2.8), encoded by 1305598.3.392.peg.
- Diphosphate + Xanthosine 5-phosphate <-> 5-Phospho-alpha-D-ribose 1-diphosphate + Xanthine in the cytosol. Xanthine phosphoribosyltransferase, reversible (EC 2.4.2.22, 2.4.2.8), encoded by BN843_RS02595 or BN843_RS02055.

Genes: BN843_RS05105, BN843_RS05100, BN843_RS01265, BN843_RS00120, BN843_RS11530, BN843_RS00725, 1305598.3.392.peg, BN843_RS02595, BN843_RS02055